One subsystem of 2702.492 (emmamglass/bacterialvaginosis_interactions), a genome-scale metabolic model of Gardnerella vaginalis: 14 reactions and 9 genes.
The model file names no subsystems; reactions are grouped by the subsystem or pathway that their identifiers have in BiGG, VMH, KEGG or MetaCyc, so a group may be only a fragment of its pathway.
Identifiers like lpil:LIP_0154 are KEGG genes, often of other species, which seem to stand in for this genome's matching genes.

- 5-Formyltetrahydrofolate + ATP => ADP + Phosphate + 5-10-Methenyltetrahydrofolate in the cytosol. 5-Formyltetrahydrofolate Cyclo-Ligase (EC 6.3.3.2), encoded by lpil:LIP_0154.
- 2 H+ + Tetrahydrofolate + N-Formyl-GAR <=> 5-10-Methenyltetrahydrofolate + H2O + GAR in the cytosol. N2-Formyl-N1-(5-phospho-D-ribosyl)glycinamide formyltransferase (EC 2.1.2.2), encoded by gva:HMPREF0424_1029.
- H+ + 10-Formyltetrahydrofolate <=> H2O + 5-10-Methenyltetrahydrofolate in the cytosol. Methenyltetrahydrofolate Cyclohydrolase (EC 3.5.4.9), encoded by gva:HMPREF0424_0600.
- NADPH + 5-10-Methenyltetrahydrofolate <=> 5-10-Methylenetetrahydrofolate + NADP in the cytosol. Methylenetetrahydrofolate Dehydrogenase (Nadp+) (EC 1.5.1.5), encoded by gva:HMPREF0424_0600.
- NADH + H+ + 5-10-Methylenetetrahydrofolate <=> 5-Methyltetrahydrofolate + NAD in the cytosol. 5-Methyltetrahydrofolate:Nad+ Oxidoreductase (EC 1.5.1.20), encoded by gva:HMPREF0424_0933.
- NADPH + H+ + 5-10-Methylenetetrahydrofolate <=> NADP + 5-Methyltetrahydrofolate in the cytosol. 5,10-methylenetetrahydrofolate reductase (FADH)-(NADP) (EC 1.5.1.20), encoded by gva:HMPREF0424_0933.
- L-Methionyl-tRNA + 10-Formyltetrahydrofolate <=> N-Formylmethionyl-tRNA + H+ + Tetrahydrofolate in the cytosol. 10-Formyltetrahydrofolate:L-methionyl-tRNA N-formyltransferase (EC 2.1.2.9), encoded by tmr:Tmar_0918 or exm:U719_10860 or gva:HMPREF0424_0899.
- ATP + Formate + Tetrahydrofolate <=> ADP + Phosphate + 10-Formyltetrahydrofolate in the cytosol. Formate--Tetrahydrofolate Ligase (EC 6.3.4.3), encoded by gvg:HMPREF0421_20275.
- Folate + 2 NADPH + 2 H+ <=> 2 NADP + Tetrahydrofolate in the cytosol. 5,6,7,8-Tetrahydrofolate:Nadp+ Oxidoreductase (EC 1.5.1.3), encoded by gva:HMPREF0424_0405.
- NADP + Tetrahydrofolate <=> NADPH + H+ + Dihydrofolate in the cytosol. 5,6,7,8-tetrahydrofolate:NADP+ oxidoreductase (EC 1.5.1.3), encoded by gva:HMPREF0424_0405.
- NAD + Dihydrofolate <=> NADH + H+ + Folate in the cytosol. Dihydrofolate:NAD+ oxidoreductase (EC 1.5.1.3), encoded by gva:HMPREF0424_0405.
- 2 NAD + Tetrahydrofolate <=> 2 NADH + 2 H+ + Folate in the cytosol. 5,6,7,8-Tetrahydrofolate:NAD+ oxidoreductase (EC 1.5.1.3), encoded by gva:HMPREF0424_0405.
- NADP + Dihydrofolate <=> NADPH + H+ + Folate in the cytosol. Dihydrofolate:NADP+ oxidoreductase (EC 1.5.1.3), encoded by gva:HMPREF0424_0405.
- NADH + H+ + Dihydrofolate <=> NAD + Tetrahydrofolate in the cytosol. 5,6,7,8-Tetrahydrofolate:NAD+ oxidoreductase (EC 1.5.1.3), encoded by gva:HMPREF0424_0405.

Genes: tmr:Tmar_0918, exm:U719_10860, gva:HMPREF0424_0899, gva:HMPREF0424_1029, gva:HMPREF0424_0600, gva:HMPREF0424_0933, gvg:HMPREF0421_20275, gva:HMPREF0424_0405, lpil:LIP_0154

Subsystem: One carbon pool by folate